AGORA2 Escherichia coli KTE156: Valine, leucine, and isoleucine metabolism
Organism: Escherichia coli KTE156
31 reactions and 36 genes.

- 2 isobutyryl-CoA(4-) + O2 => 2 2-Methylprop-2-enoyl-CoA + 2 H2O in the cytosol. acyl-CoA dehydrogenase (Isobutiryl-CoA) (EC 1.3.8.1), encoded by A31A_RS18055.
- L-leucine <=> (3R)-beta-Leucine in the cytosol. (2S)-alpha-Leucine 2,3-aminomutase, encoded by A31A_RS08390.
- (R)-2,3-Dihydroxy-3-methylbutanoate => 3-methyl-2-oxobutanoate + H2O in the cytosol. dihydroxy-acid dehydratase (2,3-dihydroxy-3-methylbutanoate) (EC 4.2.1.9), encoded by 1182730.3.4595.peg.
- 3-Carboxy-3-hydroxy-4-methylpentanoate + CoA + H+ <=> 3-methyl-2-oxobutanoate + Acetyl-CoA + H2O in the cytosol. 3-methyl-2-oxobutanoate synthase (EC 2.3.3.13, 4.1.3.12), encoded by 1182730.3.806.peg.
- 2-Oxoglutarate + L-valine <=> 3-methyl-2-oxobutanoate + L-glutamate in the cytosol. Valine Transaminase (EC 2.6.1.42, 2.6.1.6), encoded by 1182730.3.4594_18.peg.
- Pyruvate + L-valine <=> 3-methyl-2-oxobutanoate + L-alanine in the cytosol. Valine-pyruvate aminotransferase, reversible (EC 2.6.1.66), encoded by 1182730.3.4378.peg.
- 2-Oxoglutarate + L-isoleucine <=> 3-methyl-2-oxopentanoate + L-glutamate in the cytosol. Isoleucine Transaminase (EC 2.6.1.42), encoded by 1182730.3.4594_18.peg.
- 3-methyl-2-oxopentanoate + CoA + NAD+ => 2-methylbutanoyl-CoA(4-) + CO2 + NADH in the cytosol. 2-oxoisovalerate dehydrogenase (acylating; 3-methyl-2-oxopentanoate) (EC 1.2.1.25), no gene assigned.
- 2 2-methylbutanoyl-CoA(4-) + O2 => 2 2-methylcrotonoyl-CoA(4-) + 2 H2O in the cytosol. (S)-2-methylbutanoyl-CoA:oxygen 2,3-oxidoreductase (EC 1.3.8.1), encoded by A31A_RS18055.
- 2-Oxoglutarate + L-leucine <=> 4-methyl-2-oxopentanoate + L-glutamate in the cytosol. Leucine Transaminase (EC 2.6.1.42, 2.6.1.6, 2.6.1.67), encoded by 1182730.3.4594_18.peg.
- 4-methyl-2-oxopentanoate + CoA + NAD+ <=> CO2 + Isovaleryl-CoA + NADH in the cytosol. 2-oxoisovalerate dehydrogenase (acylating; 4-methyl-2-oxopentaoate) (EC 1.2.1.25), no gene assigned.
- 3-hydroxy-2-methylpropanoate + NAD+ => 2-methyl-3-oxopropanoate + H+ + NADH in the cytosol. 3 hydroxyisobutyrate dehydrogenase (EC 1.1.1.31), encoded by A31A_RS08005 or A31A_RS00615.
- D-erythro-3-Methylmalate + NAD+ => 2-Oxobutanoate + CO2 + NADH in the cytosol. (2R,3S)-3-methylmalate:NAD+ oxidoreductase, encoded by 1182730.3.805.peg.
- 2-Oxobutanoate + Hydroxy ethyl Thiamin diphosphate <=> (S)-2-Aceto-2-hydroxybutanoate + Thiamine diphosphate in the cytosol. (S)-2-Aceto-2-hydroxybutanoate pyruvate-lyase (carboxylating) (EC 2.2.1.6), encoded by 1182730.3.4502_7.peg or 1182730.3.4503_6.peg or 1182730.3.4592_6.peg or 1182730.3.4593_7.peg or 1182730.3.809_6.peg or 1182730.3.810_7.peg.
- (S)-2-Aceto-2-hydroxybutanoate <=> (R)-3-Hydroxy-3-methyl-2-oxopentanoate in the cytosol. (S)-2-Aceto-2-hydroxybutanoate isomerase (EC 1.1.1.86, 5.4.99.3), encoded by (WP_000024939.1 or A31A_RS00955) or (WP_000024939.1 or A31A_RS00955).
- (R)-2,3-Dihydroxy-3-methylpentanoate + NADP+ <=> (R)-3-Hydroxy-3-methyl-2-oxopentanoate + H+ + NADPH in the cytosol. (R)-2,3-Dihydroxy-3-methylpentanoate:NADP+ oxidoreductase (EC 1.1.1.86), encoded by (WP_000024939.1 or A31A_RS00955) or (WP_000024939.1 or A31A_RS00955).
- (S)-2-Aceto-2-hydroxybutanoate + H+ + NADPH <=> (R)-2,3-Dihydroxy-3-methylpentanoate + NADP+ in the cytosol. ketol-acid reductoisomerase (2-Acetolactate) (EC 1.1.1.86), encoded by 1182730.3.4598.peg.
- (R)-2,3-Dihydroxy-3-methylpentanoate => 3-methyl-2-oxopentanoate + H2O in the cytosol. Dihydroxy-acid dehydratase (2,3-dihydroxy-3-methylpentanoate) (EC 4.2.1.9), encoded by 1182730.3.4595.peg.
- H+ + Pyruvate + Thiamine diphosphate => CO2 + Hydroxy ethyl Thiamin diphosphate in the cytosol. pyruvatethiamin diphosphate acetaldehydetransferase (EC 2.2.1.6), encoded by ((A31A_RS01445 or A31A_RS00985 or A31A_RS18780) and (A31A_RS18775 or WP_001300383.1 or A31A_RS00980 or A31A_RS01450)) or (WP_000003820.1 or A31A_RS18610).
- (S)-2-Acetolactate + Thiamine diphosphate <=> Hydroxy ethyl Thiamin diphosphate + Pyruvate in the cytosol. 2-Acetolactate pyruvate-lyase (carboxylating) (EC 2.2.1.6), encoded by 1182730.3.4502_7.peg or 1182730.3.4503_6.peg or 1182730.3.4592_6.peg or 1182730.3.4593_7.peg or 1182730.3.809_6.peg or 1182730.3.810_7.peg.
- S-Acetyldihydrolipoamide + Thiamine diphosphate => Hydroxy ethyl Thiamin diphosphate + lipoamide in the cytosol. Lipoamide synthase (EC 1.2.4.1), encoded by A31A_RS18610 or WP_000003820.1.
- 3-Carboxy-2-hydroxy-4-methylpentanoate + NAD+ <=> 3-Carboxy-4-methyl-2-oxopentanoate + H+ + NADH in the cytosol. 3-isopropylmalate dehydrogenase (EC 1.1.1.85), encoded by 1182730.3.805.peg.
- 3-Carboxy-4-methyl-2-oxopentanoate + H+ => 4-methyl-2-oxopentanoate + CO2 in the cytosol. 2-Oxo-4-methyl-3-carboxypentanoate decarboxylation (EC 1.1.1.85), no gene assigned.
- 3-Carboxy-2-hydroxy-4-methylpentanoate <=> 2-Isopropylmaleate + H2O in the cytosol. 3-isopropylmalate dehydratase (EC 4.2.1.33), encoded by 1182730.3.803_16.peg or 1182730.3.804_15.peg.
- 2-Isopropylmaleate + H2O <=> 3-Carboxy-3-hydroxy-4-methylpentanoate in the cytosol. 2-isopropylmalate hydratase (EC 4.2.1.33), encoded by 1182730.3.803_16.peg or 1182730.3.804_15.peg.
- (R)-2,3-Dihydroxy-3-methylbutanoate + NADP+ <=> (S)-2-Acetolactate + H+ + NADPH in the cytosol. ketol-acid reductoisomerase (2,3-dihydroxy-3-methylbutanoate) (EC 1.1.1.86), encoded by 1182730.3.4598.peg.
- (S)-2-Acetolactate <=> 2-Oxo-3-hydroxyisovalerate in the cytosol. (S)-2-Acetolactate isomerase (EC 5.4.99.3, 1.1.1.86), encoded by 1182730.3.4598.peg.
- (R)-2,3-Dihydroxy-3-methylbutanoate + NADP+ <=> 2-Oxo-3-hydroxyisovalerate + H+ + NADPH in the cytosol. ketol-acid reductoisomerase (2,3-dihydroxy-3-methylbutanoate) (EC 1.1.1.86), encoded by 1182730.3.4598.peg.
- 2-methylacetoacetyl-CoA(4-) + CoA => Acetyl-CoA + Propanoyl-CoA in the cytosol. 2-Methylacetyl-CoA thiolase (EC 2.3.1.16), encoded by A31A_RS00620 or WP_000438725.1 or A31A_RS08600 or WP_000531952.1 or A31A_RS08000.
- H+ + (S)-methylmalonyl-CoA(5-) => CO2 + Propanoyl-CoA in the cytosol. Methylmalonyl Coenzyme A Decarboxylase (EC 4.1.1.9), encoded by A31A_RS05260 or WP_000122080.1.
- L-erythro-3-Methylmalyl-CoA <=> H2O + H+ + Mesaconyl-CoA in the cytosol. (2R,3S)-2-methylmalyl-CoA hydro-lyase (2-methylfumaryl-CoA-forming), encoded by A31A_RS08005 or A31A_RS00615.